NAD metabolism in Clostridium botulinum E1 str BoNT E Beluga
Subsystem of AGORA2 Clostridium botulinum E1 str BoNT E Beluga, a genome-scale metabolic model of Clostridium botulinum E1 str BoNT E Beluga, version 2.01. It holds 20 reactions and 20 genes.

- L-aspartate + H2O + O2 => Hydrogen peroxide + Ammonium + Oxaloacetate in the cytosol. L-aspartate oxidase (EC 1.4.3.16), encoded by g.2143.peg.3305. MetaNetX MNXR81763.
- L-aspartate + O2 => Hydrogen peroxide + H+ + Iminoaspartate in the cytosol. L-aspartate oxidase (EC 1.4.3.16), encoded by 536233.3.556.peg. MetaNetX MNXR81767.
- Dihydroxyacetone phosphate + Iminoaspartate => 2 H2O + phosphate + quinolinate(2-) in the cytosol. quinolinate synthase (EC 4.1.99.-), encoded by 536233.3.555.peg. MetaNetX MNXR84092.
- 2 H+ + 5-Phospho-alpha-D-ribose 1-diphosphate + quinolinate(2-) => CO2 + Nicotinate D-ribonucleotide + Diphosphate in the cytosol. Nicotinate-Nucleotide Diphosphorylase (Carboxylating) (EC 2.4.2.19), encoded by 536233.3.557.peg. Rhea 12736; KEGG R03348; MetaNetX MNXR101980.
- ATP + H+ + Nicotinate D-ribonucleotide => Deamino-NAD+ + Diphosphate in the cytosol. Nicotinate-Nucleotide Adenylyltransferase (EC 2.7.7.1, 2.7.7.18), encoded by 536233.3.3126.peg. Rhea 22863; KEGG R03005; MetaNetX MNXR101978.
- ATP + Deamino-NAD+ + Ammonium => AMP + H+ + NAD+ + Diphosphate in the cytosol. NAD synthase (nh3) (EC 6.3.1.5, 6.3.5.1), encoded by 536233.3.2667.peg. Rhea 21191; KEGG R00189; MetaNetX MNXR101897.
- ATP + Deamino-NAD+ + L-glutamine + H2O => AMP + L-glutamate + H+ + NAD+ + Diphosphate in the cytosol. NAD Synthase (Glutamine-Hydrolysing) (EC 6.3.5.1), encoded by g.2143.peg.1033. Rhea 24387; KEGG R00257; MetaNetX MNXR97678.
- 5,6-Dimethylbenzimidazole + Nicotinate D-ribonucleotide => N1-(5-Phospho-alpha-D-ribosyl)-5,6-dimethylbenzimidazole + H+ + Nicotinate in the cytosol. Nicotinate-nucleotide dimethylbenzimidazole phosphoribosyltransferase (EC 2.4.2.21), encoded by g.2143.peg.3417. MetaNetX MNXR3837.
- H+ + Nicotinate + 5-Phospho-alpha-D-ribose 1-diphosphate => Nicotinate D-ribonucleotide + Diphosphate in the cytosol. NAPRTase (EC 2.4.2.11), encoded by g.2143.peg.3071. MetaNetX MNXR101910.
- H2O + Nicotinate D-ribonucleotide => Nicotinate D-ribonucleoside + phosphate in the cytosol. Nicotinate D-Ribonucleotide Phosphohydrolase (EC 3.1.3.-, 3.1.3.5), encoded by g.2143.peg.3172 or g.2143.peg.122. Rhea 30938; KEGG R03346; MetaNetX MNXR102027.
- H+ + Nicotinate + alpha-D-Ribose 1-phosphate <=> Nicotinate D-ribonucleoside + phosphate in the cytosol. nucleotide phosphatase (EC 2.4.2.1), encoded by g.2143.peg.3104 or g.2143.peg.1173 or g.2143.peg.1526. MetaNetX MNXR3856.
- Nicotinate D-ribonucleotide + Diphosphate <=> H+ + Nicotinate + 5-Phospho-alpha-D-ribose 1-diphosphate in the cytosol. Nicotinate D-Ribonucleotide:Pyrophosphate Phosphoribosyltransferase (EC 2.4.2.11), no gene assigned.
- L-aspartate + FMN => Reduced FMN + H+ + Iminoaspartate in the cytosol. L-aspartate oxidase (EC 1.4.3.16), encoded by 536233.3.peg.556.
- ATP + NAD+ => ADP + H+ + NADP+ in the cytosol. NAD Kinase (EC 2.7.1.23), encoded by g.2143.peg.391. Rhea 18632; KEGG R00104; MetaNetX MNXR101882.
- dTTP + NAD+ => dTDP + H+ + NADP+ in the cytosol. NAD kinase (dTTP) (EC 2.7.1.23), encoded by g.2143.peg.391. MetaNetX MNXR94325.
- ATP + H+ + NMN => NAD+ + Diphosphate in the cytosol. nicotinamide-nucleotide adenylyltransferase (EC 2.7.7.1, 2.7.7.18), encoded by g.2143.peg.2260. Rhea 21363; KEGG R00137; MetaNetX MNXR95841.
- H2O + NMN => Ammonium + Nicotinate D-ribonucleotide in the cytosol. nicotinamide-nucleotide amidase (EC 3.5.1.42), encoded by ((g.2143.peg.283)) or ((g.2143.peg.283)).
- ADP + H+ + NMN => ATP + N-Ribosylnicotinamide in the cytosol. NMN phosphatase (EC 3.1.3.2), encoded by g.2143.peg.1392. MetaNetX MNXR4644.
- phosphate + N-Ribosylnicotinamide <=> H+ + Nicotinamide + alpha-D-Ribose 1-phosphate in the cytosol. Purine-Nucleoside Phosphorylase (EC 2.4.2.-, 2.4.2.1), encoded by g.2143.peg.3104 or g.2143.peg.1173 or g.2143.peg.1526. KEGG R02294; MetaNetX MNXR103048.
- H2O + Nicotinamide => Nicotinate + Ammonium in the cytosol. nicotinamidase (EC 3.5.1.19), encoded by g.2143.peg.1247. MetaNetX MNXR83458.